A KEGG organism pathway
Organism: Stutzerimonas kunmingensis (Prokaryotes > Bacteria > other Gammaproteobacteria > Stutzerimonas)
Derived from the reference map by orthology, which does not show that the pathway is active here.

## Reaction sequence 1
1) Benzoate => (1R,6S)-1,6-Dihydroxycyclohexa-2,4-diene-1-carboxylate. Benzoate + NADH + H+ + Oxygen <=> (1R,6S)-1,6-Dihydroxycyclohexa-2,4-diene-1-carboxylate + NAD+ (R05621, EC 1.14.12.10). Catalysed by benzoate/toluate 1,2-dioxygenase subunit alpha: benA (LW136_09515); benzoate/toluate 1,2-dioxygenase subunit beta: benB (LW136_09520); benzoate/toluate 1,2-dioxygenase reductase component: LW136_09525.
2) (1R,6S)-1,6-Dihydroxycyclohexa-2,4-diene-1-carboxylate => Catechol. (1R,6S)-1,6-Dihydroxycyclohexa-2,4-diene-1-carboxylate + NAD+ <=> Catechol + NADH + CO2 + H+ (R00813, EC 1.3.1.25). Catalysed by dihydroxycyclohexadiene carboxylate dehydrogenase: LW136_09530.
3) New starting compound: Toluate => cis-1,2-Dihydroxy-4-methylcyclohexa-3,5-diene-1-carboxylate. Toluate + Oxygen + NADH + H+ <=> cis-1,2-Dihydroxy-4-methylcyclohexa-3,5-diene-1-carboxylate + NAD+ (R05290, EC 1.14.12.-). Catalysed by benzoate/toluate 1,2-dioxygenase subunit alpha: benA; benzoate/toluate 1,2-dioxygenase subunit beta: benB; benzoate/toluate 1,2-dioxygenase reductase component: LW136_09525.
4) cis-1,2-Dihydroxy-4-methylcyclohexa-3,5-diene-1-carboxylate => 4-Methylcatechol. cis-1,2-Dihydroxy-4-methylcyclohexa-3,5-diene-1-carboxylate + NAD+ <=> 4-Methylcatechol + CO2 + NADH + H+ (R05292, EC 1.3.1.67). Catalysed by dihydroxycyclohexadiene carboxylate dehydrogenase: LW136_09530.
5) New starting compound: o-Toluate => 1,2-Dihydroxy-6-methylcyclohexa-3,5-dienecarboxylate. o-Toluate + Oxygen + NADH + H+ <=> 1,2-Dihydroxy-6-methylcyclohexa-3,5-dienecarboxylate + NAD+ (R05428, EC 1.14.12.-). Catalysed by benzoate/toluate 1,2-dioxygenase subunit alpha: benA; benzoate/toluate 1,2-dioxygenase subunit beta: benB; benzoate/toluate 1,2-dioxygenase reductase component: LW136_09525.
6) 1,2-Dihydroxy-6-methylcyclohexa-3,5-dienecarboxylate => 2,3-Dihydroxytoluene. 1,2-Dihydroxy-6-methylcyclohexa-3,5-dienecarboxylate + NAD+ <=> 2,3-Dihydroxytoluene + NADH + CO2 + H+ (R05314, EC 1.3.1.68). Catalysed by dihydroxycyclohexadiene carboxylate dehydrogenase: LW136_09530.
7) New starting compound: m-Methylbenzoate => 1,6-Dihydroxy-5-methylcyclohexa-2,4-dienecarboxylate. m-Methylbenzoate + NADH + Oxygen + H+ <=> 1,6-Dihydroxy-5-methylcyclohexa-2,4-dienecarboxylate + NAD+ (R05665, EC 1.14.12.-). Catalysed by benzoate/toluate 1,2-dioxygenase subunit alpha: benA; benzoate/toluate 1,2-dioxygenase subunit beta: benB; benzoate/toluate 1,2-dioxygenase reductase component: LW136_09525.
8) 1,6-Dihydroxy-5-methylcyclohexa-2,4-dienecarboxylate => 2,3-Dihydroxytoluene. 1,6-Dihydroxy-5-methylcyclohexa-2,4-dienecarboxylate + NAD+ <=> 2,3-Dihydroxytoluene + CO2 + NADH + H+ (R05309, EC 1.3.1.-). Catalysed by dihydroxycyclohexadiene carboxylate dehydrogenase: LW136_09530.

## Reaction sequence 2
1) Catechol => cis,cis-Muconate. Catechol + Oxygen <=> cis,cis-Muconate (R00817, EC 1.13.11.1). Catalysed by catechol 1,2-dioxygenase: catA (LW136_09550).
2) cis,cis-Muconate <=> (S)-5-Oxo-2,5-dihydrofuran-2-acetate (R06989, EC 5.5.1.1). Catalysed by muconate cycloisomerase: LW136_09540.
3) (S)-5-Oxo-2,5-dihydrofuran-2-acetate <=> 2-Oxo-2,3-dihydrofuran-5-acetate (R06990, EC 5.3.3.4). Catalysed by muconolactone D-isomerase: catC (LW136_09545).
4) 2-Oxo-2,3-dihydrofuran-5-acetate => 3-Oxoadipate. 2-Oxo-2,3-dihydrofuran-5-acetate + H2O <=> 3-Oxoadipate (R02991, EC 3.1.1.24). Catalysed by 3-oxoadipate enol-lactonase: pcaD (LW136_07095).

## Further reactions
  4-Methylcatechol => 3-Methyl-cis,cis-hexadienedioate. 4-Methylcatechol + Oxygen <=> 3-Methyl-cis,cis-hexadienedioate (R05299, EC 1.13.11.1). Catalysed by catechol 1,2-dioxygenase: catA.
  3-Methyl-cis,cis-hexadienedioate <=> 3-Methylmuconolactone (R09229, EC 5.5.1.1). Catalysed by muconate cycloisomerase: LW136_09540.
  Toluate => cis-1,2-Dihydroxy-4-methylcyclohexa-3,5-diene-1-carboxylate. Toluate + Oxygen + NADPH + H+ <=> cis-1,2-Dihydroxy-4-methylcyclohexa-3,5-diene-1-carboxylate + NADP+ (R05291, EC 1.14.12.-). Catalysed by benzoate/toluate 1,2-dioxygenase subunit alpha: benA; benzoate/toluate 1,2-dioxygenase subunit beta: benB; benzoate/toluate 1,2-dioxygenase reductase component: LW136_09525.
  cis-1,2-Dihydroxy-4-methylcyclohexa-3,5-diene-1-carboxylate => 4-Methylcatechol. cis-1,2-Dihydroxy-4-methylcyclohexa-3,5-diene-1-carboxylate + NADP+ <=> 4-Methylcatechol + CO2 + NADPH + H+ (R05293, EC 1.3.1.67). Catalysed by dihydroxycyclohexadiene carboxylate dehydrogenase: LW136_09530.
  2-Carboxy-2,5-dihydro-5-oxofuran-2-acetate => 2-Oxo-2,3-dihydrofuran-5-acetate. 2-Carboxy-2,5-dihydro-5-oxofuran-2-acetate <=> 2-Oxo-2,3-dihydrofuran-5-acetate + CO2 (R03470, EC 4.1.1.44). Catalysed by 4-carboxymuconolactone decarboxylase: LW136_06750, LW136_17980.
  Benzoate => (1R,6S)-1,6-Dihydroxycyclohexa-2,4-diene-1-carboxylate. Benzoate + NADPH + H+ + Oxygen <=> (1R,6S)-1,6-Dihydroxycyclohexa-2,4-diene-1-carboxylate + NADP+ (R05622, EC 1.14.12.10). Catalysed by benzoate/toluate 1,2-dioxygenase subunit alpha: benA; benzoate/toluate 1,2-dioxygenase subunit beta: benB; benzoate/toluate 1,2-dioxygenase reductase component: LW136_09525.
  Phenol => 4-Hydroxybenzoate. 4-Hydroxybenzoate <=> Phenol + CO2 (R01238, EC 4.1.1.61). Catalysed by flavin prenyltransferase: ubiX (LW136_02925).
  1-Hydroxymethylnaphthalene => 1-Naphthaldehyde. 1-Hydroxymethylnaphthalene + NAD+ <=> 1-Naphthaldehyde + NADH + H+ (R06917, EC 1.1.1.1). Catalysed by S-(hydroxymethyl)glutathione dehydrogenase / alcohol dehydrogenase: LW136_04245, LW136_08730; alcohol dehydrogenase, propanol-preferring: adhP (LW136_18275), LW136_22290; alcohol dehydrogenase: yiaY (LW136_02915).
  (2-Naphthyl)methanol => 2-Naphthaldehyde. (2-Naphthyl)methanol + NAD+ <=> 2-Naphthaldehyde + NADH + H+ (R06927, EC 1.1.1.1). Catalysed by S-(hydroxymethyl)glutathione dehydrogenase / alcohol dehydrogenase: LW136_04245, LW136_08730; alcohol dehydrogenase, propanol-preferring: adhP, LW136_22290; alcohol dehydrogenase: yiaY.
  2-Fluorobenzoate => 6-Fluorocyclohexadiene-cis,cis-1,2-diol-1-carboxylate. 2-Fluorobenzoate + NADH + H+ + Oxygen <=> 6-Fluorocyclohexadiene-cis,cis-1,2-diol-1-carboxylate + NAD+ (R08101, EC 1.14.12.10). Catalysed by benzoate/toluate 1,2-dioxygenase subunit alpha: benA; benzoate/toluate 1,2-dioxygenase subunit beta: benB; benzoate/toluate 1,2-dioxygenase reductase component: LW136_09525.
  3-Fluorobenzoate => 5-Fluorocyclohexadiene-cis,cis-1,2-diol-1-carboxylate. 3-Fluorobenzoate + NADH + H+ + Oxygen <=> 5-Fluorocyclohexadiene-cis,cis-1,2-diol-1-carboxylate + NAD+ (R08109, EC 1.14.12.10). Catalysed by benzoate/toluate 1,2-dioxygenase subunit alpha: benA; benzoate/toluate 1,2-dioxygenase subunit beta: benB; benzoate/toluate 1,2-dioxygenase reductase component: LW136_09525.
  5-Fluorocyclohexadiene-cis,cis-1,2-diol-1-carboxylate => 4-Fluorocatechol. 5-Fluorocyclohexadiene-cis,cis-1,2-diol-1-carboxylate + NAD+ <=> 4-Fluorocatechol + NADH + CO2 + H+ (R08112, EC 1.3.1.25). Catalysed by dihydroxycyclohexadiene carboxylate dehydrogenase: LW136_09530.
  4-Fluorobenzoate => 4-Fluorocyclohexadiene-cis,cis-1,2-diol-1-carboxylate. 4-Fluorobenzoate + NADH + H+ + Oxygen <=> 4-Fluorocyclohexadiene-cis,cis-1,2-diol-1-carboxylate + NAD+ (R08110, EC 1.14.12.10). Catalysed by benzoate/toluate 1,2-dioxygenase subunit alpha: benA; benzoate/toluate 1,2-dioxygenase subunit beta: benB; benzoate/toluate 1,2-dioxygenase reductase component: LW136_09525.
  4-Fluorocyclohexadiene-cis,cis-1,2-diol-1-carboxylate => 4-Fluorocatechol. 4-Fluorocyclohexadiene-cis,cis-1,2-diol-1-carboxylate + NAD+ <=> 4-Fluorocatechol + NADH + CO2 + H+ (R08113, EC 1.3.1.25). Catalysed by dihydroxycyclohexadiene carboxylate dehydrogenase: LW136_09530.

This pathway is Degradation of aromatic compounds - Stutzerimonas kunmingensis.
KEGG pathway pkg01220
Class: Pathway map

## Modules complete in this genome
  Benzoate degradation, benzoate => catechol / methylbenzoate => methylcatechol (M00551)
  Catechol ortho-cleavage, catechol => 3-oxoadipate (M00568)
